D-Glutamine and D-glutamate metabolism in Companilactobacillus crustorum
Subsystem of KBase model GCF_001951175.1, a genome-scale metabolic model of Companilactobacillus crustorum. It holds 3 reactions and 3 genes.
The model file names no subsystems; reactions are grouped by the subsystem or pathway that their identifiers have in BiGG, VMH, KEGG or MetaCyc, so a group may be only a fragment of its pathway.

reaction | equation | compartment | EC | gene rule | PMID
UDP-N-acetylmuramate:L-alanine ligase (ADP-forming) | ATP + L-Alanine + UDP-MurNAc -> ADP + Phosphate + H+ + UDP-N-acetylmuramoyl-L-alanine | cytosol | 6.3.2.8 | BI355_RS03915 | -
UDP-N-acetylmuramoyl-L-alanine:D-glutamate ligase(ADP-forming) | ATP + D-Glutamate + UDP-N-acetylmuramoyl-L-alanine -> ADP + Phosphate + H+ + UDP-N-acetylmuramoyl-L-alanyl-D-glutamate | cytosol | 6.3.2.9 | BI355_RS06495 | -
glutamate racemase | L-Glutamate <-> D-Glutamate | cytosol | 5.1.1.3 | BI355_RS02905 | -